Listeria_monocytogenes_SLCC_2540 (opencobra/cobratoolbox): Glyoxylate and dicarboxylate metabolism
Organism: Listeria monocytogenes
9 reactions and 4 genes.

- NAD+ + Formate → CO2 + NADH in the cytosol. formate dehydrogenase (EC 1.2.1.2), encoded by 879089.6.peg.2626 or 879089.6.peg.2624.
- H2O + NAD+ + glycolaldehyde → 2 H+ + NADH + glycolate in the cytosol. Glycolaldehyde dehydrogenase (EC 1.2.1.21), no gene assigned.
- NAD+ + glycolate ⇌ H+ + NADH + glyoxylate in the cytosol. Glycolate dehydrogenase (NAD), no gene assigned.
- H+ + 2 glyoxylate → CO2 + 2-Hydroxy-3-oxopropanoate in the cytosol. glyoxalate carboligase (EC 4.1.1.47), no gene assigned.
- H+ + NADH + 2-Hydroxy-3-oxopropanoate ⇌ NAD+ + D-glycerate in the cytosol. tartronate semialdehyde reductase (EC 1.1.1, 1.1.1.60), encoded by 879089.6.peg.1007.
- H+ + NADPH + 2-Hydroxy-3-oxopropanoate → NADP+ + D-glycerate in the cytosol. tartronate semialdehyde reductase, NADP, encoded by 879089.6.peg.1007.
- H+ + NADH + glyoxylate → NAD+ + glycolate in the cytosol. Glycolate dehydrogenase (NAD) (EC 1.1.1.26, 1.1.1.29, 1.1.1.79), encoded by 879089.6.peg.88 and 879089.6.peg.88.
- H+ + NADPH + glyoxylate → NADP+ + glycolate in the cytosol. Glycolate dehydrogenase (NADP) (EC 1.1.1.79), encoded by 879089.6.peg.88 and 879089.6.peg.88.
- H+ + NADH + (S)-lactaldehyde ⇌ (S)-propane-1,2-diol + NAD+ in the cytosol. lacaldehyde reductase (S-propane-1,2-diol forming) (EC 1.1.1.77), no gene assigned.